One subsystem of 742767.3 (emmamglass/ProbioticsAndWomensHealth), a genome-scale metabolic model of Dysgonomonas mossii DSM 22836: 14 reactions and 14 genes.
The model file names no subsystems; reactions are grouped by the subsystem or pathway that their identifiers have in BiGG, VMH, KEGG or MetaCyc, so a group may be only a fragment of its pathway.
Gene identifiers with a prefix, such as bcac:CGC64_09915, appear to be sequence matches in KEGG and can belong to other species.

- ATP + PRPP -> Phosphoribosyl-ATP + PPi + H+ in the cytosol. Phosphoribosyladenosine Triphosphate:Pyrophosphate Phosphoribosyltransferase (EC 2.4.2.17), encoded by bcac:CGC64_09915.
- H2O + Phosphoribosyl-ATP -> Phosphoribosyl-AMP + PPi + 2 H+ in the cytosol. Phosphoribosyl-Atp Pyrophosphatase (EC 3.6.1.31), encoded by dys:G7050_15530.
- H2O + Phosphoribosyl-AMP <-> phosphoribosylformiminoaicar-phosphate in the cytosol. 1-(5-phospho-D-ribosyl)-AMP 1,6-hydrolase (EC 3.5.4.19), encoded by dys:G7050_15530.
- phosphoribosylformiminoaicar-phosphate <-> phosphoribulosylformimino-AICAR-phosphate in the cytosol. 1-(5-Phosphoribosyl)-5-[(5-Phosphoribosylamino)Methylideneamino]Imidazole-4-Carboxamide Ketol-Isomerase (EC 5.3.1.16), encoded by dys:G7050_15520 or pseg:D3H65_32030.
- L-Glutamine + phosphoribulosylformimino-AICAR-phosphate -> D-erythro-imidazol-glycerol-phosphate + L-Glutamate + H+ + AICAR in the cytosol. GLUTAMIDOTRANS-RXN (EC 2.4.2.-, 4.1.3.-, 4.3.2.10), encoded by dys:G7050_15525 or dys:G7050_15515.
- imidazole acetol-phosphate + L-Glutamate <-> L-histidinol-phosphate + 2-Oxoglutarate in the cytosol. 5-Amino-2-oxopentanoate:2-oxoglutarate aminotransferase (EC 2.6.1.9), encoded by dys:G7050_01195.
- H2O + L-histidinol-phosphate -> Phosphate + L-Histidinol in the cytosol. HISTIDPHOS-RXN (EC 3.1.3.15), encoded by dys:G7050_01205.
- L-Histidinol + NAD <-> NADH + H+ + L-Histidinal in the cytosol. Histidinol dehydrogenase (EC 1.1.1.23), encoded by dys:G7050_01175.
- L-Histidinal + H2O + NAD <-> L-Histidine + NADH + 2 H+ in the cytosol. Histidinal dehydrogenase (EC 1.1.1.23), encoded by dys:G7050_01175.
- L-Histidine -> Urocanate + NH3 in the cytosol. L-Histidine Ammonia-Lyase (Urocanate-Forming) (EC 4.3.1.3), encoded by bzg:C4H11_10255.
- 4-Imidazolone-5-propanoate <-> Urocanate + H2O in the cytosol. 4,5-Dihydro-4-oxo-5-imidazolepropanoate hydro-lyase (EC 4.2.1.49), encoded by bth:BT_2694.
- 5-Formiminotetrahydrofolate + L-Glutamate <-> N-Formimino-L-glutamate + Tetrahydrofolate in the cytosol. 5-Formiminotetrahydrofolate:L-glutamate N-formiminotransferase (EC 2.1.2.5), encoded by abi:Aboo_1135 or tfo:BFO_0770.
- D-erythro-imidazol-glycerol-phosphate -> H2O + imidazole acetol-phosphate in the cytosol. D-erythro-1-(Imidazol-4-yl)glycerol 3-phosphate hydro-lyase (EC 4.2.1.19), encoded by dys:G7050_01205.
- H2O + 4-Imidazolone-5-propanoate -> N-Formimino-L-glutamate in the cytosol. 4-imidazolone-5-propanoate amidohydrolase (EC 3.5.2.7), encoded by crs:FQB35_12565.

Subsystem: Histidine metabolism